Streptococcus_pneumoniae_R6_SEED_model (yw595/SEED): Tryptophan synthesis
Organism: Streptococcus pneumoniae R6
8 reactions and 7 genes.

- L-Glutamine + Chorismate → Pyruvate + L-Glutamate + H+ + Anthranilate in the cytosol. Chorismate pyruvate-lyase (amino-accepting) (EC 4.1.3.27), encoded by peg.1634 and peg.2182.
- Anthranilate + PRPP → PPi + N-5-phosphoribosyl-anthranilate in the cytosol. N-(5-Phospho-D-ribosyl)anthranilate:pyrophosphate (EC 2.4.2.18), encoded by peg.1633.
- N-5-phosphoribosyl-anthranilate ⇌ 1-(2-carboxyphenylamino)-1-deoxyribulose 5-phosphate in the cytosol. N-(5-Phospho-beta-D-ribosyl)anthranilate ketol-isomerase (EC 5.3.1.24), encoded by peg.2306.
- H+ + 1-(2-carboxyphenylamino)-1-deoxyribulose 5-phosphate → H2O + CO2 + Indoleglycerol phosphate in the cytosol. 1-(2-Carboxyphenylamino)-1-deoxy-D-ribulose-5-phosphate (EC 4.1.1.48), encoded by peg.1632.
- L-Serine + Indoleglycerol phosphate ⇌ H2O + L-Tryptophan + Glyceraldehyde3-phosphate in the cytosol. L-Serine hydro-lyase (adding indoleglycerol-phosphate) (EC 4.2.1.20), encoded by peg.1629 and peg.1630.
- L-Serine + indol ⇌ H2O + L-Tryptophan in the cytosol. L-Serine hydro-lyase (adding indoleglycerol-phosphate) (EC 4.2.1.122, 4.2.1.20), encoded by peg.1629 and peg.1630.
- Indoleglycerol phosphate ⇌ Glyceraldehyde3-phosphate + indol in the cytosol. (1S,2R)-1-C-(indol-3-yl)glycerol 3-phosphate (EC 4.2.1.20), encoded by peg.1629 and peg.1630.
- NH3 + Chorismate → H2O + Pyruvate + H+ + Anthranilate in the cytosol. Chorismate pyruvate-lyase (amino-accepting) (EC 4.1.3.27), encoded by peg.1634 and peg.2182.

Genes: peg.1632, peg.1629, peg.1630, peg.1634, peg.2182, peg.1633, peg.2306